AGORA2 Clostridium papyrosolvens C7: Fatty acid synthesis
Organism: Clostridium papyrosolvens C7
68 reactions and 21 genes.

reaction | equation | compartment | EC | gene rule | PMID
3-oxoacyl-[acyl-carrier-protein] synthase (n-C10:0) | H+ + Malonyl-[acyl-carrier protein] + Octanoyl-ACP (n-C8:0ACP) => 3-Oxodecanoyl-[acyl-carrier protein] + acyl carrier protein + CO2 | cytosol | 2.3.1.41 | (L323_RS28180 or L323_RS24595) and (L323_RS30150 or L323_RS28200) | -
3-oxoacyl-[acyl-carrier-protein] reductase (n-C10:0) | 3-Oxodecanoyl-[acyl-carrier protein] + H+ + NADPH <=> (R)-3-Hydroxydecanoyl-[acyl-carrier protein] + NADP+ | cytosol | 1.1.1.100 | L323_RS28190 or L323_RS30120 or L323_RS28365 or L323_RS27765 or L323_RS32885 | -
10-methyl-undecanoyl-ACPmalonyl-[acyl-carrier-protein] C-acyltransferase (decarboxylating) | 10-methyl-undecanoyl-ACP + H+ + Malonyl-[acyl-carrier protein] => 12-methyl-3-oxo-tridecanoyl-ACP + acyl carrier protein + CO2 | cytosol | 2.3.1.41 | (L323_RS28180 or L323_RS24595) and (L323_RS30150 or L323_RS28200) | -
12-methyl-3-oxo-tridecanoyl-ACPNADP+ oxidoreductase | 12-methyl-3-oxo-tridecanoyl-ACP + H+ + NADPH <=> 12-methyl-3-hydroxy-tridecanoyl-ACP + NADP+ | cytosol | 1.1.1.100 | L323_RS32885 or L323_RS27765 or L323_RS30120 or L323_RS28190 or L323_RS28365 | -
10-methyl-dodecanoyl-ACPmalonyl-[acyl-carrier-protein] C-acyltransferase (decarboxylating) | 10-methyl-dodecanoyl-ACP + H+ + Malonyl-[acyl-carrier protein] => 12-methyl-3-oxo-tetra-decanoyl-ACP + acyl carrier protein + CO2 | cytosol | 2.3.1.41 | (L323_RS24595 or L323_RS28180) and (L323_RS30150 or L323_RS28200) | -
12-methyl-3-oxo-tetra-decanoyl-ACPNADP+ oxidoreductase | 12-methyl-3-oxo-tetra-decanoyl-ACP + H+ + NADPH <=> 12-methyl-3-hydroxy-tetra-decanoyl-ACP + NADP+ | cytosol | 1.1.1.100 | L323_RS32885 or L323_RS28365 or L323_RS30120 or L323_RS28190 or L323_RS27765 | -
11-methyl-dodecanoyl-ACPmalonyl-[acyl-carrier-protein] C-acyltransferase (decarboxylating) | 11-methyl-dodecanoyl-ACP + H+ + Malonyl-[acyl-carrier protein] => 13-methyl-3-oxo-tetra-decanoyl-ACP + acyl carrier protein + CO2 | cytosol | 2.3.1.41 | (L323_RS28200 or L323_RS30150) and (L323_RS24595 or L323_RS28180) | -
13-methyl-3-oxo-tetra-decanoyl-ACPNADP+ oxidoreductase | 13-methyl-3-oxo-tetra-decanoyl-ACP + H+ + NADPH <=> 13-methyl-3-hydroxy-tetra-decanoyl-ACP + NADP+ | cytosol | 1.1.1.100 | L323_RS32885 or L323_RS27765 or L323_RS28365 or L323_RS30120 or L323_RS28190 | -
3-oxoacyl-[acyl-carrier-protein] synthase (n-C12:0) | Decanoyl-ACP (n-C10:0ACP) + H+ + Malonyl-[acyl-carrier protein] => 3-Oxododecanoyl-[acyl-carrier protein] + acyl carrier protein + CO2 | cytosol | 2.3.1.41 | (L323_RS24595 or L323_RS28180) and (L323_RS30150 or L323_RS28200) | -
3-oxoacyl-[acyl-carrier-protein] reductase (n-C12:0) | 3-Oxododecanoyl-[acyl-carrier protein] + H+ + NADPH <=> (R)-3-Hydroxydodecanoyl-[acyl-carrier protein] + NADP+ | cytosol | 1.1.1.100 | L323_RS32885 or L323_RS27765 or L323_RS28365 or L323_RS30120 or L323_RS28190 | -
12-methyl-tridecanoyl-ACPmalonyl-[acyl-carrier-protein] C-acyltransferase (decarboxylating) | 12-methyl-tridecanoyl-ACP + H+ + Malonyl-[acyl-carrier protein] => 14-methyl-3-oxo-pentadecanoyl-ACP + acyl carrier protein + CO2 | cytosol | 2.3.1.41 | (L323_RS24595 or L323_RS28180) and (L323_RS30150 or L323_RS28200) | -
14-methyl-3-oxo-pentadecanoyl-ACPNADP+ oxidoreductase | 14-methyl-3-oxo-pentadecanoyl-ACP + H+ + NADPH <=> 14-methyl-3-hydroxy-pentadecanoyl-ACP + NADP+ | cytosol | 1.1.1.100 | L323_RS27765 or L323_RS28190 or L323_RS30120 or L323_RS28365 or L323_RS32885 | -
12-methyl-tetra-decanoyl-ACPmalonyl-[acyl-carrier-protein] C-acyltransferase (decarboxylating) | 12-methyl-tetra-decanoyl-ACP + H+ + Malonyl-[acyl-carrier protein] => 14-methyl-3-oxo-hexa-decanoyl-ACP + acyl carrier protein + CO2 | cytosol | 2.3.1.41 | (L323_RS30150 or L323_RS28200) and (L323_RS24595 or L323_RS28180) | -
14-methyl-3-oxo-hexa-decanoyl-ACPNADP+ oxidoreductase | 14-methyl-3-oxo-hexa-decanoyl-ACP + H+ + NADPH <=> 14-methyl-3-hydroxy-hexa-decanoyl-ACP + NADP+ | cytosol | 1.1.1.100 | L323_RS32885 or L323_RS27765 or L323_RS28190 or L323_RS30120 or L323_RS28365 | -
13-methyl-tetra-decanoyl-ACPmalonyl-[acyl-carrier-protein] C-acyltransferase (decarboxylating) | 13-methyl-tetra-decanoyl-ACP + H+ + Malonyl-[acyl-carrier protein] => 15-methyl-3-oxo-hexa-decanoyl-ACP + acyl carrier protein + CO2 | cytosol | 2.3.1.41 | (L323_RS30150 or L323_RS28200) and (L323_RS28180 or L323_RS24595) | -
15-methyl-3-oxo-hexa-decanoyl-ACPNADP+ oxidoreductase | 15-methyl-3-oxo-hexa-decanoyl-ACP + H+ + NADPH <=> 15-methyl-3-hydroxy-hexa-decanoyl-ACP + NADP+ | cytosol | 1.1.1.100 | L323_RS30120 or L323_RS28365 or L323_RS28190 or L323_RS27765 or L323_RS32885 | -
3-oxoacyl-[acyl-carrier-protein] synthase (n-C14:0) | Dodecanoyl-ACP (n-C12:0ACP) + H+ + Malonyl-[acyl-carrier protein] => 3-Oxotetradecanoyl-[acyl-carrier protein] + acyl carrier protein + CO2 | cytosol | 2.3.1.41 | (L323_RS30150 or L323_RS28200) and (L323_RS28180 or L323_RS24595) | -
3-oxoacyl-[acyl-carrier-protein] reductase (n-C14:0) | 3-Oxotetradecanoyl-[acyl-carrier protein] + H+ + NADPH <=> (R)-3-Hydroxytetradecanoyl-[acyl-carrier protein] + NADP+ | cytosol | 1.1.1.100 | L323_RS28190 or L323_RS30120 or L323_RS28365 or L323_RS27765 or L323_RS32885 | -
3-oxoacyl-[acyl-carrier-protein] synthase (n-C16:0) | H+ + Malonyl-[acyl-carrier protein] + Myristoyl-ACP (n-C14:0ACP) => 3-Oxohexadecanoyl-[acyl-carrier protein] + acyl carrier protein + CO2 | cytosol | 2.3.1.41 | (L323_RS30150 or L323_RS28200) and (L323_RS24595 or L323_RS28180) | -
3-oxoacyl-[acyl-carrier-protein] reductase (n-C16:0) | 3-Oxohexadecanoyl-[acyl-carrier protein] + H+ + NADPH <=> R-3-hydroxypalmitoyl-[acyl-carrier protein] + NADP+ | cytosol | 1.1.1.100 | L323_RS32885 or L323_RS27765 or L323_RS28190 or L323_RS30120 or L323_RS28365 | -
3-oxoacyl-[acyl-carrier-protein] synthase (n-C18:0) | H+ + Malonyl-[acyl-carrier protein] + Palmitoyl-ACP (n-C16:0ACP) => 3-Oxooctadecanoyl-[acyl-carrier protein] + acyl carrier protein + CO2 | cytosol | 2.3.1.41 | (L323_RS28200 or L323_RS30150) and (L323_RS24595 or L323_RS28180) | -
3-oxoacyl-[acyl-carrier-protein] reductase (n-C18:0) | 3-Oxooctadecanoyl-[acyl-carrier protein] + H+ + NADPH <=> (R)-3-Hydroxyoctadecanoyl-[acyl-carrier protein] + NADP+ | cytosol | 1.1.1.100 | L323_RS27765 or L323_RS28365 or L323_RS30120 or L323_RS28190 or L323_RS32885 | -
2-methylpropionyl-ACPmalonyl-[acyl-carrier-protein] C-acyltransferase (decarboxylating) | 2-methylpropionyl-ACP,isobutyryl-ACP + H+ + Malonyl-[acyl-carrier protein] => 4-methyl-3-oxo-pentanoyl-ACP + acyl carrier protein + CO2 | cytosol | 2.3.1.41 | (L323_RS28200 or L323_RS30150) and (L323_RS24595 or L323_RS28180) | -
4-methyl-3-oxo-pentanoyl-ACPNADP+ oxidoreductase | 4-methyl-3-oxo-pentanoyl-ACP + H+ + NADPH <=> 4-methyl-3-hydroxy-pentanoyl-ACP + NADP+ | cytosol | 1.1.1.100 | L323_RS32885 or L323_RS27765 or L323_RS30120 or L323_RS28190 or L323_RS28365 | -
3-methylbutanoyl-ACPmalonyl-[acyl-carrier-protein] C-acyltransferase (decarboxylating) | 3-methylbutanoyl-ACP,isovaleryl-ACP + H+ + Malonyl-[acyl-carrier protein] => 5-methyl-3-oxo-hexanoyl-ACP + acyl carrier protein + CO2 | cytosol | 2.3.1.41 | (L323_RS28200 or L323_RS30150) and (L323_RS24595 or L323_RS28180) | -
5-methyl-3-oxo-hexanoyl-ACPNADP+ oxidoreductase | 5-methyl-3-oxo-hexanoyl-ACP + H+ + NADPH <=> 5-methyl-3-hydroxy-hexanoyl-ACP + NADP+ | cytosol | 1.1.1.100 | L323_RS32885 or L323_RS30120 or L323_RS28190 or L323_RS28365 or L323_RS27765 | -
4-methyl-3-oxo-hexanoyl-ACPmalonyl-[acyl-carrier-protein] C-acyltransferase (decarboxylating) | 2-methylbutanoyl-ACP,2-methylbutyryl-ACP + H+ + Malonyl-[acyl-carrier protein] => 4-methyl-3-oxo-hexanoyl-ACP + acyl carrier protein + CO2 | cytosol | 2.3.1.41 | (L323_RS30150 or L323_RS28200) and (L323_RS24595 or L323_RS28180) | -
4-methyl-3-oxo-hexanoyl-ACPNADP+ oxidoreductase | 4-methyl-3-oxo-hexanoyl-ACP + H+ + NADPH <=> 4-methyl-3-hydroxy-hexanoyl-ACP + NADP+ | cytosol | 1.1.1.100 | L323_RS32885 or L323_RS27765 or L323_RS30120 or L323_RS28365 or L323_RS28190 | -
4-methyl-pentanoyl-ACPmalonyl-[acyl-carrier-protein] C-acyltransferase (decarboxylating) | 4-methyl-pentanoyl-ACP + H+ + Malonyl-[acyl-carrier protein] => 6-methyl-3-oxo-heptanoyl-ACP + acyl carrier protein + CO2 | cytosol | 2.3.1.41 | (L323_RS28180 or L323_RS24595) and (L323_RS30150 or L323_RS28200) | -
6-methyl-3-oxo-heptanoyl-ACPNADP+ oxidoreductase | 6-methyl-3-oxo-heptanoyl-ACP + H+ + NADPH <=> 6-methyl-3-hydroxy-heptanoyl-ACP + NADP+ | cytosol | 1.1.1.100 | L323_RS28190 or L323_RS30120 or L323_RS28365 or L323_RS27765 or L323_RS32885 | -
4-methyl-hexanoyl-ACPmalonyl-[acyl-carrier-protein] C-acyltransferase (decarboxylating) | 4-methyl-hexanoyl-ACP + H+ + Malonyl-[acyl-carrier protein] => 6-methyl-3-oxo-octanoyl-ACP + acyl carrier protein + CO2 | cytosol | 2.3.1.41 | (L323_RS28180 or L323_RS24595) and (L323_RS28200 or L323_RS30150) | -
6-methyl-3-oxo-octanoyl-ACPNADP+ oxidoreductase | 6-methyl-3-oxo-octanoyl-ACP + H+ + NADPH <=> 6-methyl-3-hydroxy-octanoyl-ACP + NADP+ | cytosol | 1.1.1.100 | L323_RS30120 or L323_RS28190 or L323_RS28365 or L323_RS27765 or L323_RS32885 | -
5-methyl-hexanoyl-ACPmalonyl-[acyl-carrier-protein] C-acyltransferase (decarboxylating) | 5-methyl-hexanoyl-ACP + H+ + Malonyl-[acyl-carrier protein] => 7-methyl-3-oxo-octanoyl-ACP + acyl carrier protein + CO2 | cytosol | 2.3.1.41 | (L323_RS30150 or L323_RS28200) and (L323_RS28180 or L323_RS24595) | -
7-methyl-3-oxo-octanoyl-ACPNADP+ oxidoreductase | 7-methyl-3-oxo-octanoyl-ACP + H+ + NADPH <=> 7-methyl-3-hydroxy-octanoyl-ACP + NADP+ | cytosol | 1.1.1.100 | L323_RS32885 or L323_RS28365 or L323_RS30120 or L323_RS28190 or L323_RS27765 | -
3-oxoacyl-[acyl-carrier-protein] synthase (n-C6:0) | Butyryl-ACP (n-C4:0ACP) + H+ + Malonyl-[acyl-carrier protein] => 3-Oxohexanoyl-[acyl-carrier protein] + acyl carrier protein + CO2 | cytosol | 2.3.1.41 | (L323_RS28200 or L323_RS30150) and (L323_RS28180 or L323_RS24595) | -
3-oxoacyl-[acyl-carrier-protein] reductase (n-C6:0) | 3-Oxohexanoyl-[acyl-carrier protein] + H+ + NADPH <=> (R)-3-Hydroxyhexanoyl-[acyl-carrier protein] + NADP+ | cytosol | 1.1.1.100 | L323_RS30120 or L323_RS28365 or L323_RS28190 or L323_RS27765 or L323_RS32885 | -
6-methyl-heptanoyl-ACPmalonyl-[acyl-carrier-protein] C-acyltransferase (decarboxylating) | 6-methyl-heptanoyl-ACP + H+ + Malonyl-[acyl-carrier protein] => 8-methyl-3-oxo-nonanoyl-ACP + acyl carrier protein + CO2 | cytosol | 2.3.1.41 | (L323_RS28180 or L323_RS24595) and (L323_RS30150 or L323_RS28200) | -
8-methyl-3-oxo-nonanoyl-ACPNADP+ oxidoreductase | 8-methyl-3-oxo-nonanoyl-ACP + H+ + NADPH <=> 8-methyl-3-hydroxy-nonanoyl-ACP + NADP+ | cytosol | 1.1.1.100 | L323_RS32885 or L323_RS28365 or L323_RS30120 or L323_RS28190 or L323_RS27765 | -
6-methyl-octanoyl-ACPmalonyl-[acyl-carrier-protein] C-acyltransferase (decarboxylating) | 6-methyl-octanoyl-ACP + H+ + Malonyl-[acyl-carrier protein] => 8-methyl-3-oxo-decanoyl-ACP + acyl carrier protein + CO2 | cytosol | 2.3.1.41 | (L323_RS30150 or L323_RS28200) and (L323_RS24595 or L323_RS28180) | -
8-methyl-3-oxo-decanoyl-ACPNADP+ oxidoreductase | 8-methyl-3-oxo-decanoyl-ACP + H+ + NADPH <=> 8-methyl-3-hydroxy-decanoyl-ACP + NADP+ | cytosol | 1.1.1.100 | L323_RS32885 or L323_RS27765 or L323_RS28190 or L323_RS30120 or L323_RS28365 | -
7-methyl-octanoyl-ACPmalonyl-[acyl-carrier-protein] C-acyltransferase (decarboxylating) | 7-methyl-octanoyl-ACP + H+ + Malonyl-[acyl-carrier protein] => 9-methyl-3-oxo-decanoyl-ACP + acyl carrier protein + CO2 | cytosol | 2.3.1.41 | (L323_RS30150 or L323_RS28200) and (L323_RS24595 or L323_RS28180) | -
9-methyl-3-oxo-decanoyl-ACPNADP+ oxidoreductase | 9-methyl-3-oxo-decanoyl-ACP + H+ + NADPH <=> 9-methyl-3-hydroxy-decanoyl-ACP + NADP+ | cytosol | 1.1.1.100 | L323_RS32885 or L323_RS27765 or L323_RS30120 or L323_RS28365 or L323_RS28190 | -
3-oxoacyl-[acyl-carrier-protein] synthase (n-C8:0) | H+ + Hexanoyl-ACP (n-C6:0ACP) + Malonyl-[acyl-carrier protein] => 3-Oxooctanoyl-[acyl-carrier protein] + acyl carrier protein + CO2 | cytosol | 2.3.1.41 | (L323_RS24595 or L323_RS28180) and (L323_RS30150 or L323_RS28200) | -
3-oxoacyl-[acyl-carrier-protein] reductase (n-C8:0) | 3-Oxooctanoyl-[acyl-carrier protein] + H+ + NADPH <=> (R)-3-Hydroxyoctanoyl-[acyl-carrier protein] + NADP+ | cytosol | 1.1.1.100 | L323_RS32885 or L323_RS28190 or L323_RS30120 or L323_RS28365 or L323_RS27765 | -
8-methyl-decanoyl-ACPmalonyl-[acyl-carrier-protein] C-acyltransferase (decarboxylating) | 8-methyl-decanoyl-ACP + H+ + Malonyl-[acyl-carrier protein] => 10-methyl-3-oxo-dodecanoyl-ACP + acyl carrier protein + CO2 | cytosol | 2.3.1.41 | (L323_RS24595 or L323_RS28180) and (L323_RS30150 or L323_RS28200) | -
10-methyl-3-oxo-dodecanoyl-ACPNADP+ oxidoreductase | 10-methyl-3-oxo-dodecanoyl-ACP + H+ + NADPH <=> 10-methyl-3-hydroxy-dodecanoyl-ACP + NADP+ | cytosol | 1.1.1.100 | L323_RS32885 or L323_RS28190 or L323_RS30120 or L323_RS28365 or L323_RS27765 | -
8-methyl-nonanoyl-ACPmalonyl-[acyl-carrier-protein] C-acyltransferase (decarboxylating) | 8-methyl-nonanoyl-ACP + H+ + Malonyl-[acyl-carrier protein] => 10-methyl-3-oxo-undecanoyl-ACP + acyl carrier protein + CO2 | cytosol | 2.3.1.41 | (L323_RS30150 or L323_RS28200) and (L323_RS28180 or L323_RS24595) | -
10-methyl-3-oxo-undecanoyl-ACPNADP+ oxidoreductase | 10-methyl-3-oxo-undecanoyl-ACP + H+ + NADPH <=> 10-methyl-3-hydroxy-undecanoyl-ACP + NADP+ | cytosol | 1.1.1.100 | L323_RS30120 or L323_RS28365 or L323_RS28190 or L323_RS27765 or L323_RS32885 | -
9-methyl-decanoyl-ACPmalonyl-[acyl-carrier-protein] C-acyltransferase (decarboxylating) | 9-methyl-decanoyl-ACP + H+ + Malonyl-[acyl-carrier protein] => 11-methyl-3-oxo-dodecanoyl-ACP + acyl carrier protein + CO2 | cytosol | 2.3.1.41 | (L323_RS30150 or L323_RS28200) and (L323_RS28180 or L323_RS24595) | -
11-methyl-3-oxo-dodecanoyl-ACPNADP+ oxidoreductase | 11-methyl-3-oxo-dodecanoyl-ACP + H+ + NADPH <=> 11-methyl-3-hydroxy-dodecanoyl-ACP + NADP+ | cytosol | 1.1.1.100 | L323_RS32885 or L323_RS27765 or L323_RS30120 or L323_RS28190 or L323_RS28365 | -
3-hydroxyacyl-CoA ((R)-3-hydroxybutanoyl-CoA) | (R)-3-hydroxybutanoyl-CoA(4-) <=> crotonoyl-CoA(4-) + H2O | cytosol | 4.2.1.55 | - | -
3-hydroxyacyl-CoA dehydratase (3-hydroxybutanoyl-CoA) | (S)-3-hydroxybutanoyl-CoA(4-) <=> crotonoyl-CoA(4-) + H2O | cytosol | 4.2.1.17 | - | -
Fatty-Acid- Coenzyme A Ligase (Tetradecanoate) | ATP + CoA + tetradecanoate (n-C14:0) => AMP + Diphosphate + Tetradecanoyl-CoA (n-C14:0CoA) | cytosol | 6.2.1.3 | L323_RS24475 or L323_RS31800 or L323_RS35465 or L323_RS24445 or L323_RS40425 or L323_RS33180 or L323_RS29395 or L323_RS34090 or L323_RS35460 or L323_RS24470 or L323_RS24495 or L323_RS40620 | -
C160 Fatty Acid Activation | ATP + CoA + Hexadecanoate (n-C16:0) => AMP + Palmitoyl-CoA (n-C16:0CoA) + Diphosphate | cytosol | 6.2.1.3 | L323_RS40620 or L323_RS24495 or L323_RS35460 or L323_RS34090 or L323_RS24470 or L323_RS29395 or L323_RS33180 or L323_RS40425 or L323_RS24445 or L323_RS35465 or L323_RS31800 or L323_RS24475 | -
Fatty-Acid- Coenzyme A Ligase (Hexadecenoate) | ATP + CoA + Hexadecenoate (n-C16:1) <=> AMP + Hexadecenoyl-CoA (n-C16:1CoA) + Diphosphate | cytosol | - | L323_RS24445 or L323_RS40425 or L323_RS33180 or L323_RS24475 or L323_RS31800 or L323_RS35465 or L323_RS24495 or L323_RS40620 or L323_RS29395 or L323_RS35460 or L323_RS24470 or L323_RS34090 | -
C180 Fatty Acid Activation | ATP + CoA + octadecanoate (n-C18:0) => AMP + Diphosphate + Stearoyl-CoA (n-C18:0CoA) | cytosol | 6.2.1.3 | L323_RS33180 or L323_RS24445 or L323_RS40425 or L323_RS35465 or L323_RS31800 or L323_RS24475 or L323_RS40620 or L323_RS24495 or L323_RS34090 or L323_RS35460 or L323_RS24470 or L323_RS29395 | -
C181 Fatty Acid Activation | ATP + CoA + octadecenoate (n-C18:1) => AMP + Octadecenoyl-CoA (n-C18:1CoA) + Diphosphate | cytosol | 6.2.1.3 | L323_RS35465 or L323_RS31800 or L323_RS24475 or L323_RS33180 or L323_RS24445 or L323_RS40425 or L323_RS24470 or L323_RS35460 or L323_RS34090 or L323_RS29395 or L323_RS40620 or L323_RS24495 | -
fatty-acid--CoA ligase (ANTEISO15) | ATP + CoA + Fatty acid (Anteiso-C15:0) <=> fa4coa,Anteiso-C15:0 CoA Anteisopentadecanoyl-CoA + AMP + Diphosphate | cytosol | 6.2.1.3 | L323_RS40620 or L323_RS24495 or L323_RS35460 or L323_RS34090 or L323_RS24470 or L323_RS29395 or L323_RS33180 or L323_RS40425 or L323_RS24445 or L323_RS31800 or L323_RS35465 or L323_RS24475 | -
fatty-acid--CoA ligase (ISO14) | ATP + CoA + Fatty acid (Iso-C14:0) <=> AMP + fa1coa,Iso-C14:0 CoA Isotetradecanoyl-CoA + Diphosphate | cytosol | 6.2.1.3 | L323_RS24445 or L323_RS40425 or L323_RS33180 or L323_RS24475 or L323_RS31800 or L323_RS35465 or L323_RS24495 or L323_RS40620 or L323_RS29395 or L323_RS24470 or L323_RS35460 or L323_RS34090 | -
fatty-acid--CoA ligase (ISO15) | ATP + CoA + Fatty acid (Iso-C15:0) <=> AMP + fa3coa,Iso-C15:0 CoA Isopentadecanoyl-CoA + Diphosphate | cytosol | 6.2.1.3 | L323_RS24475 or L323_RS31800 or L323_RS35465 or L323_RS40425 or L323_RS24445 or L323_RS33180 or L323_RS29395 or L323_RS35460 or L323_RS24470 or L323_RS34090 or L323_RS24495 or L323_RS40620 | -
fatty-acid--CoA ligase (ISO16) | ATP + CoA + Fatty acid (iso-C16:0) <=> AMP + fa6coa,Iso-C16:0 CoA Isohexadecanoyl-CoA + Diphosphate | cytosol | 6.2.1.3 | L323_RS33180 or L323_RS40425 or L323_RS24445 or L323_RS35465 or L323_RS31800 or L323_RS24475 or L323_RS40620 or L323_RS24495 or L323_RS34090 or L323_RS35460 or L323_RS24470 or L323_RS29395 | -
3-hydroxyacyl-CoA dehydrogenase (acetoacetyl-CoA) | Acetoacetyl-CoA + H+ + NADH <=> (S)-3-hydroxybutanoyl-CoA(4-) + NAD+ | cytosol | 1.1.1.35 | - | -
b-ketoacyl synthetase (Iso-C17:0) | 17 H+ + Isovaleryl-CoA + 6 Malonyl-CoA + 12 NADPH => 6 CO2 + 7 CoA + Fatty acid (Iso-C17:0) + 5 H2O + 12 NADP+ | cytosol | 2.3.1.41 | - | -
fatty-acid--CoA ligase (ISO17) | ATP + CoA + Fatty acid (Iso-C17:0) <=> AMP + fa11coa, Iso-C17:0 CoA Isoheptadecanoyl-CoA + Diphosphate | cytosol | 6.2.1.3 | L323_RS35465 or L323_RS31800 or L323_RS24475 or L323_RS33180 or L323_RS24445 or L323_RS40425 or L323_RS35460 or L323_RS24470 or L323_RS34090 or L323_RS29395 or L323_RS40620 or L323_RS24495 | -
b-ketoacyl synthetase (Anteiso-C17:0) | 2-methylbutanoyl-CoA(4-) + 17 H+ + 6 Malonyl-CoA + 12 NADPH => 6 CO2 + 7 CoA + Fatty acid (Anteiso-C17:0) + 5 H2O + 12 NADP+ | cytosol | 2.3.1.41 | - | -
fatty-acid--CoA ligase (ANTEISO17) | ATP + CoA + Fatty acid (Anteiso-C17:0) <=> fa12coa,Anteiso-C17:0 CoA Anteisoheptadecanoyl-CoA + AMP + Diphosphate | cytosol | 6.2.1.3 | L323_RS35460 or L323_RS34090 or L323_RS24470 or L323_RS29395 or L323_RS40620 or L323_RS24495 or L323_RS31800 or L323_RS35465 or L323_RS24475 or L323_RS33180 or L323_RS24445 or L323_RS40425 | -
beta-ketoacyl-ACP synthase | Acetyl-ACP + H+ + Malonyl-[acyl-carrier protein] => acyl carrier protein + Acetoacetyl-ACP + CO2 | cytosol | 2.3.1.41 | (L323_RS28200 or L323_RS30150) and (L323_RS24595 or L323_RS28180) | -
3-oxoacyl-[acyl-carrier-protein] reductase (n-C4:0) | Acetoacetyl-ACP + H+ + NADPH <=> (3R)-3-Hydroxyacyl-[acyl-carrier protein] + NADP+ | cytosol | 1.1.1.100 | L323_RS32885 or L323_RS30120 or L323_RS28365 or L323_RS28190 or L323_RS27765 | -